One subsystem of AGORA2 Escherichia coli KTE185, a genome-scale metabolic model of Escherichia coli KTE185, version 2.01: 40 reactions and 37 genes.

reaction | equation | compartment | EC | gene rule | PMID
R07384 | CMP + 2 H+ + Plasmenylethanolamine ⇌ 1-Alkenyl-2-acylglycerol + CDP-ethanolamine(1-) | cytosol | - | WP_000964131.1 or A13G_RS21665 | -
Ethanolamine ammonia-lyase | Ethanolamine → Acetaldehyde + Ammonium | cytosol | 4.3.1.7 | A13G_RS10175 or (A13G_RS10180 or WP_000372316.1) or (WP_000423742.1 or A13G_RS16320) | -
Ethanolamine phosphorylase | Ethanolamine + phosphate → (2-Aminoethyl)phosphonate + Hydrogen peroxide | cytosol | 4.99.1.- | A13G_RS04620 | -
glucosamine-1-phosphate N-acetyltransferase | Acetyl-CoA + D-Glucosamine 1-phosphate → N-Acetyl-D-glucosamine 1-phosphate + CoA + H+ | cytosol | 2.3.1.157 | 1181731.3.4940_5_4.peg | -
glutamine synthetase (uaaAgld) | ATP + Ammonium + Undecaprenyl-diphospho-N-acetylmuramoyl-(N-acetylglucosamine)-L-alanyl-D-glutamyl-L-lysyl-D-alanyl-D-alanine → ADP + H+ + phosphate + Undecaprenyl-diphospho-N-acetylmuramoyl-(N-acetylglucosamine)-L-alanyl-D-glutaminyl-L-lysyl-D-alanyl-D-alanine | cytosol | 6.3.1.2 | A13G_RS03125 | -
3-hydroxybutyryl-CoA dehydrogenase | 3-hydroxyadipyl-CoA + NAD+ → 2 H+ + NADH + 3-Oxoadipyl-CoA | cytosol | 1.1.1.157 | - | -
Hexadecanoyl(palmitoyl)-glycerol-3-phosphate O-acyltransferase | Glycerol 3-phosphate + fa6coa,Iso-C16:0 CoA Isohexadecanoyl-CoA ⇌ 1-hexadecanoyl-sn-glycerol 3-phosphate + CoA | cytosol | - | (WP_001272796.1 or A13G_RS02165) or (A13G_RS06095 and A13G_RS16525) | -
phosphoglucosamine mutase | D-Glucosamine 1-phosphate ⇌ D-Glucosamine 6-phosphate | cytosol | 5.4.2.10 | 1181731.3.3898_3.peg | -
Stearoyl-glycerol-3-phosphate O-acyltransferase | Glycerol 3-phosphate + Stearoyl-CoA (n-C18:0CoA) → 1-octadecanoyl-sn-glycerol 3-phosphate + CoA | cytosol | - | (A13G_RS02165 or WP_001272796.1) or (A13G_RS16525 and A13G_RS06095) | -
Tetradecanoyl-CoA(myristoyl)-glycerol-3-phosphate O-acyltransferase | Glycerol 3-phosphate + Tetradecanoyl-CoA (n-C14:0CoA) ⇌ 1-tetradecanoyl-sn-glycerol 3-phosphate + CoA | cytosol | - | (A13G_RS02165 or WP_001272796.1) or (A13G_RS06095 and A13G_RS16525) | -
dTDP-4-amino-4,6-dideoxy-D-glucose transaminase | dTDP-4-dehydro-6-deoxy-alpha-D-glucose(2-) + L-glutamate → 2-Oxoglutarate + dTDP-4-amino-4,6-dideoxy-D-galactose | cytosol | 2.6.1.59 | A13G_RS00450 | -
dTDP-4-amino-4,6-dideoxy-D-glucose acetyltransferase | Acetyl-CoA + dTDP-4-amino-4,6-dideoxy-D-galactose → CoA + dTDP-4-acetamido-4,6-dideoxy-D-galactose + H+ | cytosol | 2.3.1.210 | A13G_RS00455 | -
DTDP-4-Dehydrorhamnose 3, 5-Epimerase | dTDP-4-dehydro-6-deoxy-alpha-D-glucose(2-) → dTDP-4-dehydro-6-deoxy-L-mannose(2-) | cytosol | 5.1.3.13 | - | -
myristoyl-lipoteichoic acid synthesis (n=24), linked, N-acetylglucosamine substituted | Myristoyllipoteichoic acid (n=24), linked, unsubstituted + 24 UDP-N-acetyl-alpha-D-glucosamine(2-) ⇌ 24 H+ + Myristoyllipoteichoic acid (n=24), linked, N-acetyl-D-glucosamine + 24 UDP | cytosol | 2.7.8.- | A13G_RS00485 | -
palmitoyl-lipoteichoic acid synthesis (n=24), linked, N-acetylglucosamine substituted | Palmitoyllipoteichoic acid (n=24), linked, unsubstituted + 24 UDP-N-acetyl-alpha-D-glucosamine(2-) ⇌ 24 H+ + Palmitoyllipoteichoic acid (n=24), linked, N-acetyl-D-glucosamine + 24 UDP | cytosol | 2.7.8.- | A13G_RS00485 | -
stearoyl-lipoteichoic acid synthesis (n=24), linked, N-acetylglucosamine substituted | Stearoyllipoteichoic acid (n=24), linked, unsubstituted + 24 UDP-N-acetyl-alpha-D-glucosamine(2-) ⇌ 24 H+ + Stearoyllipoteichoic acid (n=24), linked, N-acetyl-D-glucosamine + 24 UDP | cytosol | 2.7.8.- | A13G_RS00485 | -
anteisopentadecanoyl-lipoteichoic acid synthesis (n=24), linked, N-acetylglucosamine substituted | Anteisopentadecanoyllipoteichoic acid (n=24), linked, unsubstituted + 24 UDP-N-acetyl-alpha-D-glucosamine(2-) ⇌ Anteisopentadecanoyllipoteichoic acid (n=24), linked, N-acetyl-D-glucosamine + 24 H+ + 24 UDP | cytosol | 2.7.8.- | A13G_RS00485 | -
anteisoheptadecanoyl-lipoteichoic acid synthesis (n=24), linked, N-acetylglucosamine substituted | Anteisoheptadecanoyllipoteichoic acid (n=24), linked, unsubstituted + 24 UDP-N-acetyl-alpha-D-glucosamine(2-) ⇌ Anteisoheptadecanoyllipoteichoic acid (n=24), linked, N-acetyl-D-glucosamine + 24 H+ + 24 UDP | cytosol | 2.7.8.- | A13G_RS00485 | -
isotetradecanoyl-lipoteichoic acid synthesis (n=24), linked, N-acetylglucosamine substituted | Isotetradecanoyllipoteichoic acid (n=24), linked, unsubstituted + 24 UDP-N-acetyl-alpha-D-glucosamine(2-) ⇌ 24 H+ + Isotetradecanoyllipoteichoic acid (n=24), linked, N-acetyl-D-glucosamine + 24 UDP | cytosol | 2.7.8.- | A13G_RS00485 | -
isopentadecanoyl-lipoteichoic acid synthesis (n=24), linked, N-acetylglucosamine substituted | Isopentadecanoyllipoteichoic acid (n=24), linked, unsubstituted + 24 UDP-N-acetyl-alpha-D-glucosamine(2-) ⇌ 24 H+ + Isopentadecanoyllipoteichoic acid (n=24), linked, N-acetyl-D-glucosamine + 24 UDP | cytosol | 2.7.8.- | A13G_RS00485 | -
isohexadecanoyl-lipoteichoic acid synthesis (n=24), linked, N-acetylglucosamine substituted | Isohexadecanoyllipoteichoic acid (n=24), linked, unsubstituted + 24 UDP-N-acetyl-alpha-D-glucosamine(2-) ⇌ 24 H+ + Isohexadecanoyllipoteichoic acid (n=24), linked, N-acetyl-D-glucosamine + 24 UDP | cytosol | 2.7.8.- | A13G_RS00485 | -
isoheptadecanoyl-lipoteichoic acid synthesis (n=24), linked, N-acetylglucosamine substituted | Isoheptadecanoyllipoteichoic acid (n=24), linked, unsubstituted + 24 UDP-N-acetyl-alpha-D-glucosamine(2-) ⇌ 24 H+ + Isoheptadecanoyllipoteichoic acid (n=24), linked, N-acetyl-D-glucosamine + 24 UDP | cytosol | 2.7.8.- | A13G_RS00485 | -
teichuronic acid n=45 unlinked GalNAc-GlcA repeated | 45 UDP-N-acetyl-D-galactosamine(2-) + 45 UDP-D-glucuronate ⇌ 45 H+ + teichuronic acid (GlcA + GalNac, 45 repeating unit) + 45 UDP + 45 UMP | cytosol | - | unknown genes and A13G_RS12070 and unknown gene | -
UDP-N-acetylenolpyruvoylglucosamine reductase | H+ + NADPH + UDP-N-acetyl-3-O-(1-carboxyvinyl)-D-glucosamine → NADP+ + UDP-N-acetylmuramate | cytosol | 1.1.1.158 | A13G_RS01805 or WP_001683446.1 | -
UDP-N-acetylmuramoyl-L-alanine synthetase | L-alanine + ATP + UDP-N-acetylmuramate → ADP + H+ + phosphate + UDP-N-acetylmuramoyl-L-alanine | cytosol | 6.3.2.8 | A13G_RS21645 or (WP_000030925.1 or WP_000919226.1) | -
UDP-N-acetylmuramoyl-L-alanyl-D-glutamate synthetase | ATP + D-Glutamate + UDP-N-acetylmuramoyl-L-alanine → ADP + H+ + phosphate + UDP-N-acetylmuramoyl-L-alanyl-D-glutamate | cytosol | 6.3.2.9 | A13G_RS21660 | -
UDP-N-acetylmuramoyl-L-alanyl-D-glutamate:L-lysine ligase | ATP + L-lysine + UDP-N-acetylmuramoyl-L-alanyl-D-glutamate ⇌ ADP + H+ + phosphate + UDP-N-acetylmuramoyl-L-alanyl-alpha-D-glutamyl-L-lysine | cytosol | - | WP_000192752.1 or A13G_RS07485 | -
UDP-N-acetylmuramoyl-L-alanyl-D-glutamyl-meso-2,6-diaminopimelate synthetase | meso-2,6-Diaminoheptanedioate + ATP + UDP-N-acetylmuramoyl-L-alanyl-D-glutamate → ADP + H+ + phosphate + UDP-N-acetylmuramoyl-L-alanyl-D-gamma-glutamyl-meso-2,6-diaminopimelate | cytosol | 6.3.2.13 | A13G_RS21675 | -
UDP-N-acetylmuramoyl-L-alanyl-D-glutamyl-meso-2,6-diaminopimeloyl-D-alanyl-D-alanine synthetase | D-Alanyl-D-alanine + ATP + UDP-N-acetylmuramoyl-L-alanyl-D-gamma-glutamyl-meso-2,6-diaminopimelate → ADP + H+ + phosphate + UDP-N-acetylmuramoyl-L-alanyl-D-glutamyl-meso-2,6-diaminopimeloyl-D-alanyl-D-alanine | cytosol | 6.3.2.15 | - | -
phospho-N-acetylmuramoyl-pentapeptide-transferase (meso-2,6-diaminopimelate) | Undecaprenyl phosphate + UDP-N-acetylmuramoyl-L-alanyl-D-glutamyl-meso-2,6-diaminopimeloyl-D-alanyl-D-alanine → Undecaprenyl-diphospho-N-acetylmuramoyl-L-alanyl-D-glutamyl-meso-2,6-diaminopimeloyl-D-alanyl-D-alanine + UMP | cytosol | 2.7.8.13 | A13G_RS21665 or WP_000964131.1 | -
UDP-N-acetylglucosamine-N-acetylmuramyl-(pentapeptide)pyrophosphoryl-undecaprenol N-acetylglucosamine transferase | UDP-N-acetyl-alpha-D-glucosamine(2-) + Undecaprenyl-diphospho-N-acetylmuramoyl-L-alanyl-D-glutamyl-meso-2,6-diaminopimeloyl-D-alanyl-D-alanine → H+ + Undecaprenyl-diphospho-N-acetylmuramoyl-(N-acetylglucosamine)-L-ala-D-glu-meso-2,6-diaminopimeloyl-D-ala-D-ala + UDP | cytosol | 2.4.1.227 | WP_000016562.1 or A13G_RS21650 | -
glutamine synthetase (uaagmda) | ATP + Ammonium + Undecaprenyl-diphospho-N-acetylmuramoyl-(N-acetylglucosamine)-L-ala-D-glu-meso-2,6-diaminopimeloyl-D-ala-D-ala → ADP + H+ + phosphate + Undecaprenyl-diphospho-N-acetylmuramoyl-(N-acetylglucosamine)-L-alanyl-D-glutaminyl-meso-2,6-diaminopimeloyl-D-alanyl-D-alanine | cytosol | 6.3.1.2 | A13G_RS03125 | -
Peptidoglycan subunit synthesis | Peptidoglycan polymer (n-1 subunits) + H+ + Undecaprenyl-diphospho-N-acetylmuramoyl-(N-acetylglucosamine)-L-ala-D-glu-meso-2,6-diaminopimeloyl-D-ala-D-ala → Peptidoglycan polymer (n subunits) + CO2 + Undecaprenyl diphosphate | cytosol | - | A13G_RS21345 or A13G_RS04510 | -
undecaprenyl-diphosphatase | H2O + Undecaprenyl diphosphate → H+ + phosphate + Undecaprenyl phosphate | cytosol | 3.6.1.27 | WP_001305111.1 or WP_000892317.1 or A13G_RS06105 | -
UDP-N-acetylglucosamine:undecaprenylphosphate N-acetylglucosamine -1-phosphate transferase | UDP-N-acetyl-alpha-D-glucosamine(2-) + Undecaprenyl phosphate → UMP + Undecaprenyl diphospho N-acetyl-glucosamine | cytosol | 2.7.8.33 | A13G_RS00485 | -
phospho-N-acetylmuramoyl-pentapeptide-transferase (gamma-glutamate) | UDP-N-acetylmuramoyl-L-alanyl-gamma-D-glutamyl-L-lysyl-D-alanyl-D-alanine + Undecaprenyl phosphate → Undecaprenyl-diphospho-N-acetylmuramoyl-L-alanyl-gamma-D-glutamyl-L-lysyl-D-alanyl-D-alanine + UMP | cytosol | 2.7.8.13 | A13G_RS21665 or WP_000964131.1 | -
UDP-N-acetylglucosamine-N-acetylmuramyl-(pentapeptide)pyrophosphoryl-undecaprenol N-acetylglucosamine transferase | Undecaprenyl-diphospho-N-acetylmuramoyl-L-alanyl-gamma-D-glutamyl-L-lysyl-D-alanyl-D-alanine + UDP-N-acetyl-alpha-D-glucosamine(2-) → H+ + Undecaprenyl-diphospho-N-acetylmuramoyl-(N-acetylglucosamine)-L-alanyl-gamma-D-glutamyl-L-lysyl-D-alanyl-D-alanine + UDP | cytosol | 2.4.1.227 | A13G_RS21650 or WP_000016562.1 | -
glutamine synthetase (uaaGgla) | ATP + Ammonium + Undecaprenyl-diphospho-N-acetylmuramoyl-(N-acetylglucosamine)-L-alanyl-gamma-D-glutamyl-L-lysyl-D-alanyl-D-alanine → ADP + H+ + phosphate + Undecaprenyl-diphospho-N-acetylmuramoyl-(N-acetylglucosamine)-L-alanyl-D-isoglutaminyl-L-lysyl-D-alanyl-D-alanine | cytosol | 6.3.1.2 | A13G_RS03125 | -
Undecaprenyl diphosphate synthase | Farnesyl diphosphate + 8 Isopentenyl diphosphate → 8 Diphosphate + Undecaprenyl diphosphate | cytosol | 2.5.1.31 | A13G_RS21230 | -
URFGTT | 2-Octaprenyl-6-methoxy-1,4-benzoquinone + S-Adenosyl-L-methionine → 2-Octaprenyl-3-methyl-6-methoxy-1,4-benzoquinone + S-Adenosyl-L-homocysteine + H+ | cytosol | 2.1.1.- | 1181731.3.5055_13.peg | -

Genes: A13G_RS00485, WP_000192752.1, A13G_RS07485, WP_000964131.1, A13G_RS21665, A13G_RS10175, A13G_RS10180, WP_000372316.1, WP_000423742.1, A13G_RS16320, A13G_RS04620, 1181731.3.4940_5_4.peg, A13G_RS03125, WP_001272796.1, A13G_RS02165, A13G_RS06095, A13G_RS16525, A13G_RS21345, A13G_RS04510, 1181731.3.3898_3.peg, A13G_RS00455, A13G_RS00450, A13G_RS12070, A13G_RS21675, A13G_RS21650, WP_000016562.1, A13G_RS21660, A13G_RS21645, WP_000030925.1, WP_000919226.1, A13G_RS01805, WP_001683446.1, WP_001305111.1, WP_000892317.1, A13G_RS06105, A13G_RS21230, 1181731.3.5055_13.peg

Subsystem: Cell wall biosynthesis